Citric Acid Cycle in an organism or community that the file does not name
Subsystem of NT5005 (franciscozorrilla/melanie_screen_GEMs), a genome-scale metabolic model of an organism or community that the file does not name. It holds 10 reactions and 11 genes.
The model file names no subsystems; reactions are grouped by the subsystem or pathway that their identifiers have in BiGG, VMH, KEGG or MetaCyc, so a group may be only a fragment of its pathway.

- Fumarate + H2O ⇌ L-Malate in the cytosol. Fumarase (EC 4.2.1.2), encoded by NZ_CP022413_2_2182 and NZ_CP022413_2_2183.
- L-Malate + NAD+ ⇌ H+ + NADH + Oxaloacetate in the cytosol. Malate dehydrogenase (EC 1.1.1.37), encoded by NZ_CP022413_2_1299 or NZ_CP022413_2_2604 or NZ_CP022413_2_357.
- Acetyl-CoA + H2O + Oxaloacetate → Citrate + CoA + H+ in the cytosol. Citrate synthase (EC 2.3.3.3), encoded by NZ_CP022413_2_2262.
- Citrate ⇌ Isocitrate in the cytosol. Aconitase (EC 4.2.1.3), encoded by NZ_CP022413_2_366.
- Cis-Aconitate + H2O ⇌ Isocitrate in the cytosol. Aconitase (half-reaction B, Isocitrate hydro-lyase) (EC 4.2.1.3), encoded by NZ_CP022413_2_366.
- Isocitrate + NADP+ ⇌ 2-Oxoglutarate + CO2 + NADPH in the cytosol. Isocitrate dehydrogenase (NADP) (EC 1.1.1.42), encoded by NZ_CP022413_2_1441.
- 2-Oxoglutarate + CoA + NAD+ → CO2 + NADH + Succinyl-CoA in the cytosol. 2-Oxogluterate dehydrogenase (EC 2.3.1.61), no gene assigned.
- ATP + CoA + Succinate ⇌ ADP + Phosphate + Succinyl-CoA in the cytosol. Succinyl-CoA synthetase (ADP-forming) (EC 6.2.1.5), no gene assigned.
- Citrate ⇌ Cis-Aconitate + H2O in the cytosol. Aconitase (half-reaction A, Citrate hydro-lyase) (EC 4.2.1.3), encoded by NZ_CP022413_2_366.
- Citrate → Acetate + Oxaloacetate in the cytosol. Citrate lyase (EC 4.1.3.6), encoded by NZ_CP022413_2_2191 or (NZ_CP022413_2_2189 and NZ_CP022413_2_2191) or (NZ_CP022413_2_2190 and NZ_CP022413_2_2191) or (NZ_CP022413_2_2189 and NZ_CP022413_2_2190 and NZ_CP022413_2_2191).

Genes: NZ_CP022413_2_366, NZ_CP022413_2_2191, NZ_CP022413_2_2189, NZ_CP022413_2_2190, NZ_CP022413_2_2262, NZ_CP022413_2_2182, NZ_CP022413_2_2183, NZ_CP022413_2_1441, NZ_CP022413_2_1299, NZ_CP022413_2_2604, NZ_CP022413_2_357